A KEGG organism pathway
Organism: Psychrobacter sp. KH172YL61 (Prokaryotes > Bacteria > other Gammaproteobacteria > Psychrobacter)
Derived from the reference map by orthology, which does not show that the pathway is active here.

## Reaction sequence 1 (genes listed for only part of it)
1) L-Glutamate => L-Glutamyl-tRNA(Glu). tRNA(Glu) + L-Glutamate + ATP <=> L-Glutamyl-tRNA(Glu) + Diphosphate + AMP (R05578, EC 6.1.1.17). Catalysed by glutamyl-tRNA synthetase: PKHYL_39260, PKHYL_39270.
2) L-Glutamyl-tRNA(Glu) => (S)-4-Amino-5-oxopentanoate. L-Glutamyl-tRNA(Glu) + NADPH + H+ <=> (S)-4-Amino-5-oxopentanoate + tRNA(Glu) + NADP+ (R04109, EC 1.2.1.70). Catalysed by glutamyl-tRNA reductase: hemA (PKHYL_02910).
3) (S)-4-Amino-5-oxopentanoate => 5-Aminolevulinate. 5-Aminolevulinate <=> (S)-4-Amino-5-oxopentanoate (R02272, EC 5.4.3.8). Catalysed by glutamate-1-semialdehyde 2,1-aminomutase: hemL (PKHYL_02670).
4) 5-Aminolevulinate => Porphobilinogen. 2 5-Aminolevulinate <=> Porphobilinogen + 2 H2O (R00036, EC 4.2.1.24). Catalysed by porphobilinogen synthase: PKHYL_11630.
5) Porphobilinogen => Hydroxymethylbilane. 4 Porphobilinogen + H2O <=> Hydroxymethylbilane + 4 Ammonia (R00084, EC 2.5.1.61). Catalysed by hydroxymethylbilane synthase: hemC (PKHYL_01570).
6) Hydroxymethylbilane => Uroporphyrinogen III. Reaction R03165. No gene is listed for this step.
7) Uroporphyrinogen III => Coproporphyrinogen III. Uroporphyrinogen III <=> Coproporphyrinogen III + 4 CO2 (R03197, EC 4.1.1.37). Catalysed by uroporphyrinogen decarboxylase: PKHYL_28100.
8) Coproporphyrinogen III => Protoporphyrinogen IX. Coproporphyrinogen III + Oxygen <=> Protoporphyrinogen IX + 2 CO2 + 2 H2O (R03220, EC 1.3.3.3). Catalysed by coproporphyrinogen III oxidase: hemF (PKHYL_03910). Alternatively: Coproporphyrinogen III + 2 S-Adenosyl-L-methionine <=> Protoporphyrinogen IX + 2 CO2 + 2 L-Methionine + 2 5'-Deoxyadenosine (R06895, EC 1.3.98.3). Catalysed by oxygen-independent coproporphyrinogen III oxidase: hemN (PKHYL_40820).
9) Protoporphyrinogen IX => Protoporphyrin. Protoporphyrinogen IX + 3 Acceptor <=> Protoporphyrin + 3 Reduced acceptor (R12605, EC 1.3.99.-). Catalysed by protoporphyrinogen IX oxidase: PKHYL_35350.
10) Protoporphyrin => Heme. Protoporphyrin + Fe2+ <=> Heme + 2 H+ (R00310, EC 4.98.1.1). Catalysed by protoporphyrin/coproporphyrin ferrochelatase: PKHYL_06670.

## Further reactions
* Cob(II)yrinate a,c diamide => Adenosyl cobyrinate a,c diamide. 2 ATP + 2 Cob(II)yrinate a,c diamide + [Reduced NADPH---hemoprotein reductase] <=> 2 Triphosphate + 2 Adenosyl cobyrinate a,c diamide + [Oxidized NADPH---hemoprotein reductase] (R12184, EC 2.5.1.17). Catalysed by cob(I)alamin adenosyltransferase: PKHYL_16860.
* Coproporphyrin III => Fe-coproporphyrin III. Fe-coproporphyrin III + 2 H+ <=> Coproporphyrin III + Fe2+ (R11329, EC 4.99.1.9). Catalysed by protoporphyrin/coproporphyrin ferrochelatase: PKHYL_06670.
* Cob(I)yrinate a,c diamide => Adenosyl cobyrinate a,c diamide. Cob(I)yrinate a,c diamide + ATP <=> Adenosyl cobyrinate a,c diamide + Triphosphate (R05220, EC 2.5.1.17). Catalysed by cob(I)alamin adenosyltransferase: PKHYL_16860.
* Uroporphyrinogen I => Coproporphyrinogen I. Uroporphyrinogen I <=> Coproporphyrinogen I + 4 CO2 (R04972, EC 4.1.1.37). Catalysed by uroporphyrinogen decarboxylase: PKHYL_28100.
* Fe2+ => Fe3+. Oxygen + 4 Fe2+ + 4 H+ <=> 4 Fe3+ + 2 H2O (R00078, EC 1.16.3.1). Catalysed by bacterioferritin: PKHYL_19700, bfrB (PKHYL_19710).
* Cob(I)alamin => Cobamide coenzyme. ATP + Cob(I)alamin <=> Triphosphate + Cobamide coenzyme (R01492, EC 2.5.1.17). Catalysed by cob(I)alamin adenosyltransferase: PKHYL_16860.
* Cobinamide => Adenosyl cobinamide. ATP + Cobinamide <=> Triphosphate + Adenosyl cobinamide (R07268, EC 2.5.1.17). Catalysed by cob(I)alamin adenosyltransferase: PKHYL_16860.

Name of this pathway: Porphyrin metabolism - Psychrobacter sp. KH172YL61
KEGG pathway pky00860
Class: Metabolism > Metabolism of cofactors and vitamins
